One subsystem of AGORA2 Escherichia coli EC4196, a genome-scale metabolic model of Escherichia coli EC4196, version 2.01: 15 reactions and 21 genes.

1. 2-dehydro-3-deoxy-6-phosphogalactonate aldolase, EC 4.1.2.21
   2-Dehydro-3-deoxy-D-galactonate 6-phosphate ⇌ Glyceraldehyde 3-phosphate + Pyruvate  (cytosol)
   Genes: ECEC4196_RS07255

2. Tagatose-bisphosphate aldolase, EC 4.1.2.40
   D-Tagatose 1,6-biphosphate ⇌ Dihydroxyacetone phosphate + Glyceraldehyde 3-phosphate  (cytosol)
   Genes: ECEC4196_RS06865

3. galactose-6-phosphate isomerase, EC 5.3.1.26
   6-Phospho-D-galactose ⇌ D-Tagatose 6-phosphate  (cytosol)
   Genes: ECEC4196_RS25225 or WP_000151715.1

4. Galactitol-1-phosphate dehydrogenase, EC 1.1.1.251
   Galactitol 1-phosphate + NAD+ ⇌ H+ + NADH + D-Tagatose 6-phosphate  (cytosol)
   Genes: (WP_000844219.1 or ECEC4196_RS12615) or (WP_000844219.1 or ECEC4196_RS12615)

5. galactitol-1-phosphate:NAD+ oxidoreductase
   Galactitol 1-phosphate + NAD+ ⇌ L-Tagatose 6-phosphate + NADH  (cytosol)
   Genes: ECEC4196_RS12615 or WP_000844219.1

6. 3-Ketolactose galactohydrolase
   3-Ketolactose + H2O ⇌ 3-Keto-beta-D-galactose + beta D-glucose  (cytosol)
   Genes: ECEC4196_RS23720 or WP_000177947.1

7. b-galactosidase, EC 3.2.1.23
   H2O + Lactose → D-Galactose + D-glucose  (cytosol)
   Genes: (ECEC4196_RS23720 or WP_000177947.1) or (ECEC4196_RS23720 or WP_000177947.1)

8. D-Galactose:NAD+ 1-oxidoreductase
   D-Galactose + H+ + NADH ⇌ galactitol + NAD+  (cytosol)
   Genes: WP_001186359.1

9. D-Galactose:NADP+ 1-Oxidoreductase, EC 1.1.1.21
   D-Galactose + H+ + NADPH ⇌ galactitol + NADP+  (cytosol)
   Genes: WP_001186359.1

10. Galactokinase, EC 2.7.1.6
   ATP + D-Galactose → ADP + D-galactopyranose 1-phosphate + H+  (cytosol)
   Genes: ECEC4196_RS21750 or WP_000053415.1

11. Galactose-1-Phosphate Uridylyltransferase, EC 2.7.7.10, 2.7.7.64
   D-galactopyranose 1-phosphate + H+ + UTP ⇌ Diphosphate + UDP-D-galactose(2-)  (cytosol)
   Genes: ECEC4196_RS21745 or WP_000191541.1

12. UDPglucose 4-Epimerase, EC 5.1.3.2
   UDPglucose ⇌ UDP-D-galactose(2-)  (cytosol)
   Genes: ECEC4196_RS21740 or WP_001265448.1 or ECEC4196_RS13030

13. UDPglucose-Hexose-1-Phosphate Uridylyltransferase, EC 2.7.7.12
   D-galactopyranose 1-phosphate + UDPglucose ⇌ D-Glucose 1-phosphate + UDP-D-galactose(2-)  (cytosol)

14. UTP-Glucose-1-Phosphate Uridylyltransferase, EC 2.7.7.9
   D-Glucose 1-phosphate + H+ + UTP ⇌ Diphosphate + UDPglucose  (cytosol)
   Genes: WP_000183060.1 or WP_000718995.1 or ECEC4196_RS13035 or ECEC4196_RS18075

15. 1,4-Lactone hydroxyacylhydrolase
   1,4-Lactone + H2O ⇌ 4-Hydroxyacid + H+  (cytosol)
   Genes: WP_000635546.1

Subsystem: Galactose metabolism